androstenedione degradation in Clostridium acetobutylicum ATCC 824
Subsystem of Generated from BioCyc Pathway/Genome Database (ErlonMendes/Engenharia-Quimica-MATLAB), a genome-scale metabolic model of Clostridium acetobutylicum ATCC 824. It holds 14 reactions and 1 gene.

- androst-4-ene-3,17-dione + an unknown oxidized electron acceptor → androsta-1,4-diene-3,17-dione + an unknown reduced electron acceptor in the CCO-CYTOSOL. androst-4-en-3,17-dione 1-dehydrogenase (EC 1.3.99.4), no gene assigned.
- androsta-1,4-diene-3,17-dione + oxygen + NADH + H+ → 9alpha-hydroxyandrosta-1,4-diene-3,17-dione + NAD+ + H2O in the CCO-CYTOSOL. 3-ketosteroid 9alpha-monooxygenase (EC 1.14.13.142), no gene assigned.
- 9alpha-hydroxyandrosta-1,4-diene-3,17-dione → 3-hydroxy-9,10-secoandrosta-1,3,5(10)-triene-9,17-dione in the CCO-CYTOSOL. R09885, no gene assigned.
- 3-hydroxy-9,10-secoandrosta-1,3,5(10)-triene-9,17-dione + oxygen + FMNH2 → H+ + 3,4-dihydroxy-9,10-secoandrosta-1,3,5(10)-triene-9,17-dione + H2O + FMN in the CCO-CYTOSOL. 3-hydroxy-9,10-secoandrosta-1,3,5(10)-triene-9,17-dione monooxygenase (EC 1.14.14.12), no gene assigned.
- 3,4-dihydroxy-9,10-secoandrosta-1,3,5(10)-triene-9,17-dione + oxygen → H+ + (1E,2Z)-3-hydroxy-5,9,17-trioxo-4,5:9,10-disecoandrosta-1 (10),2-dien-4-oate in the CCO-CYTOSOL. 1.13.11.25-RXN, no gene assigned.
- (1E,2Z)-3-hydroxy-5,9,17-trioxo-4,5:9,10-disecoandrosta-1 (10),2-dien-4-oate + H2O → 3-[(3aS,4S,7aS)-7a-methyl-1,5-dioxo-octahydro-1H-inden-4-yl]propanoate + (2Z,4Z)-2-hydroxyhexa-2,4-dienoate + H+ in the CCO-CYTOSOL. 4,5-9,10-diseco-3-hydroxy-5,9,17-trioxoandrosta-1(10),2-diene-4-oate hydrolase (EC 3.7.1.17), no gene assigned.
- 3-[(3aS,4S,7aS)-7a-methyl-1,5-dioxo-octahydro-1H-inden-4-yl]propanoate + ATP + CoA → 3-[(3aS,4S,7aS)-7a-methyl-1,5-dioxo-octahydro-1H-inden-4-yl]propanoyl-CoA + AMP + diphosphate in the CCO-CYTOSOL. 3-[(3aS,4S,7aS)-7a-methyl-1,5-dioxo-octahydro-1H-inden-4-yl]propanoyl-CoA ligase (EC 6.2.1.41), no gene assigned.
- 3-[(3aS,4S,7aS)-7a-methyl-1,5-dioxo-octahydro-1H-inden-4-yl]propanoyl-CoA + NADPH + H+ → 5-hydroxy-3-[(3aS,4S,5R,7aS)-7a-methyl-1,5-dioxo-octahydro-1H-inden-4-yl]propanoyl-CoA + NADP+ in the CCO-CYTOSOL. 5-hydroxy-3-[(3aS,4S,5R,7aS)-7a-methyl-1,5-dioxo-octahydro-1H-inden-4-yl]propanoyl-CoA 5-dehydrogenase (EC 1.1.1.145), no gene assigned.
- 5-hydroxy-3-[(3aS,4S,5R,7aS)-7a-methyl-1,5-dioxo-octahydro-1H-inden-4-yl]propanoyl-CoA + an unknown oxidized electron acceptor → (2E)-3-[(3aS,4S,5R,7aS)-5-hydroxy-7a-methyl-1-oxo-octahydro-1H-inden-4-yl]prop-2-enoyl-CoA + an unknown reduced electron acceptor in the CCO-CYTOSOL. 5-hydroxy-3-[(3aS,4S,5R,7aS)-7a-methyl-1,5-dioxo-octahydro-1H-inden-4-yl]propanoyl-CoA dehydrogenase (EC 1.3.99.-), no gene assigned.
- (2E)-3-[(3aS,4S,5R,7aS)-5-hydroxy-7a-methyl-1-oxo-octahydro-1H-inden-4-yl]prop-2-enoyl-CoA + H2O → 3-[(3aS,4S,5R,7aS)-5-hydroxy-7a-methyl-1-oxo-octahydro-1H-inden-4-yl]-3-hydroxypropanoyl-CoA in the CCO-CYTOSOL. (2E)-3-[(3aS,4S,5R,7aS)-5-hydroxy-7a-methyl-1-oxo-octahydro-1H-inden-4-yl]prop-2-enoate hydratase (EC 4.2.1.-), no gene assigned.
- 3-[(3aS,4S,5R,7aS)-5-hydroxy-7a-methyl-1-oxo-octahydro-1H-inden-4-yl]-3-hydroxypropanoyl-CoA + NAD+ → 3-[(3aS,4S,5R,7aS)-5-hydroxy-7a-methyl-1-oxo-octahydro-1H-inden-4-yl]-3-oxopropanoyl-CoA + NADH + H+ in the CCO-CYTOSOL. 3-[(3aS,4S,5R,7aS)-5-hydroxy-7a-methyl-1-oxo-octahydro-1H-inden-4-yl]-3-hydroxypropanoate dehydrogenase (EC 1.1.1.35), encoded by CA_C2009.
- (2Z,4Z)-2-hydroxyhexa-2,4-dienoate + H2O → (S)-4-hydroxy-2-oxohexanoate in the CCO-CYTOSOL. (2Z,4Z)-2-hydroxyhexa-2,4-dienoate hydro-lyase (EC 4.2.1.132), no gene assigned.
- (S)-4-hydroxy-2-oxohexanoate ⇌ pyruvate + propanal in the CCO-CYTOSOL. 4-hydroxy-2-oxopentanoate aldolase(p-xylene) (EC 4.1.3.43), no gene assigned.
- propanal + CoA + NAD+ → propanoyl-CoA + NADH + H+ in the CCO-CYTOSOL. methylmalonate-semialdehyde dehydrogenase (propanol) (EC 1.2.1.87), no gene assigned.